One subsystem of 1263003.0 (lanl/friendlyNets), a genome-scale metabolic model of Firmicutes bacterium CAG:129: 3 reactions.
The model file names no subsystems; reactions are grouped by the subsystem or pathway that their identifiers have in BiGG, VMH, KEGG or MetaCyc, so a group may be only a fragment of its pathway.

- H2O + Acetyl-CoA + Acetoacetyl-CoA -> HMG-CoA + CoA + H+ in the cytosol. acetyl-CoA:acetoacetyl-CoA C-acetyltransferase (thioester-hydrolysing, carboxymethyl-forming) (EC 2.3.3.10, 4.1.3.5), no gene assigned.
- Succinate + Acetoacetyl-CoA -> Succinyl-CoA + Acetoacetate in the cytosol. succinyl-CoA:acetoacetate CoA-transferase (EC 2.8.3.5), no gene assigned.
- Acetyl-CoA + Acetoacetate -> HMG-CoA in the cytosol. (S)-3-hydroxy-3-methylglutaryl-CoA acetoacetate-lyase (acetyl-CoA-forming) (EC 4.1.3.4), no gene assigned.

Subsystem: Synthesis and degradation of ketone bodies